One subsystem of Path2Models BMID000000142831, a genome-scale metabolic model of Providencia stuartii (strain MRSN 2154): 14 reactions and 10 genes.
The model assigns no subsystems; reactions are grouped by the KEGG pathway of their KEGG reaction, so a group may be only a fragment of its pathway. Arrows are two-way because the pipeline did not curate directions.

1. D-glyceraldehyde-3-phosphate aldose-ketose-isomerase, EC 5.3.1.1
   glycerone phosphate <-> D-glyceraldehyde 3-phosphate  (intracellular)
   Genes: S70_11055

2. 1D-myo-Inositol 3-phosphate phosphohydrolase, EC 3.1.3.25
   H2O + 1D-myo-inositol 3-phosphate(2-) <-> myo-inositol + phosphate  (intracellular)
   Genes: S70_03030 or S70_09720

3. myo-Inositol:NAD+ 2-oxidoreductase, EC 1.1.1.18
   H(+) + NADH(2-) + 2,4,6/3,5-pentahydroxycyclohexanone <-> myo-inositol + NAD(+)  (intracellular)
   Genes: S70_04170

4. 1D-myo-Inositol 4-phosphate phosphohydrolase, EC 3.1.3.25
   H2O + 1D-myo-inositol 4-phosphate(2-) <-> myo-inositol + phosphate  (intracellular)
   Genes: S70_03030 or S70_09720

5. 1D-myo-Inositol 1-phosphate phosphohydrolase, EC 3.1.3.25
   H2O + 1D-myo-inositol 1-phosphate(2-) <-> myo-inositol + phosphate  (intracellular)
   Genes: S70_03030 or S70_09720

6. 3-Oxopropanoate:NAD+ oxidoreductase (decarboxylating, CoA-acetylating), EC 1.2.1.-, 1.2.1.18, 1.2.1.27
   CoA + 3-oxopropanoate + NAD(+) <-> NADH(2-) + CO(2) + acetyl-CoA(4-)  (intracellular)
   Genes: S70_04180

7. 3-Oxopropanoate:NADP+ oxidoreductase (decarboxylating, CoA-acetylating), EC 1.2.1.-, 1.2.1.18
   CO(2) + acetyl-CoA(4-) + NADPH <-> CoA + 3-oxopropanoate + NADP(+)  (intracellular)
   Genes: S70_04180

8. scyllo-inositol:NADP+ oxidoreductase, EC 1.1.1.-
   scyllo-inositol + NADP(+) <-> H(+) + NADPH + 2,4,6/3,5-pentahydroxycyclohexanone  (intracellular)
   Genes: S70_00355

9. 2,4,6/3,5-Pentahydroxycyclohexanone hydro-lyase, EC 4.2.1.44
   H(+) + 3D-3,5/4-trihydroxycyclohexane-1,2-dione + H2O <-> 2,4,6/3,5-pentahydroxycyclohexanone  (intracellular)
   Genes: S70_04140

10. scyllo-inositol:NAD+ oxidoreductase, EC 1.1.1.-
   scyllo-inositol + NAD(+) <-> H(+) + NADH(2-) + 2,4,6/3,5-pentahydroxycyclohexanone  (intracellular)
   Genes: S70_00355

11. D-chiro-inositol:NAD+ oxidoreductase, EC 1.1.1.18, 1.1.1.n6
   H(+) + NADH(2-) + 2D-2,3,5/4,6-pentahydroxycyclohexanone <-> 1D-chiro-inositol + NAD(+)  (intracellular)
   Genes: S70_04170

12. 3D-(3,5/4)-Trihydroxycyclohexane-1,2-dione acylhydrolase (decyclizing), EC 3.7.1.-, 3.7.1.n2
   H(+) + 3D-3,5/4-trihydroxycyclohexane-1,2-dione + H2O <-> H(+) + 5-deoxy-D-glucuronate  (intracellular)
   Genes: S70_04175

13. 5-Deoxy-glucuranate isomerase, EC 5.3.1.-, 5.3.1.n1
   5-dehydro-2-deoxy-D-gluconate <-> 5-deoxy-D-glucuronate  (intracellular)
   Genes: S70_04135

14. ATP:5-dehydro-2-deoxy-D-gluconate 6-phosphotransferase, EC 2.7.1.92
   H(+) + 6-phosphonato-5-dehydro-2-deoxy-D-gluconate(3-) + ADP <-> 5-dehydro-2-deoxy-D-gluconate + ATP  (intracellular)
   Genes: S70_04145

Genes: S70_11055, S70_04180, S70_03030, S70_09720, S70_04170, S70_04140, S70_04175, S70_04135, S70_04145, S70_00355

Subsystem: Inositol phosphate metabolism